Histidine metabolism in Parahaemophilus parainfluenzae
Subsystem of 729.0 (lanl/friendlyNets), a genome-scale metabolic model of Parahaemophilus parainfluenzae. It holds 4 reactions and 4 genes.
The model file names no subsystems; reactions are grouped by the subsystem or pathway that their identifiers have in BiGG, VMH, KEGG or MetaCyc, so a group may be only a fragment of its pathway.

1. 5-Amino-2-oxopentanoate:2-oxoglutarate aminotransferase (rxn02320_c0), EC 2.6.1.9
   2-Oxoglutarate + L-histidinol-phosphate <=> imidazole acetol-phosphate + L-Glutamate  (cytosol)
   Genes: WP_128787518.1

2. L-Histidinol-phosphate phosphohydrolase (rxn02160_c0), EC 3.1.3.15
   H2O + L-histidinol-phosphate => L-Histidinol + Phosphate  (cytosol)
   Genes: WP_128787045.1

3. Imidazole-glycerol-3-phosphate synthase (rxn03135_c0), EC 2.4.2.-, 4.1.3.-, 4.3.2.10
   phosphoribulosylformimino-AICAR-phosphate + L-Glutamine => D-erythro-imidazol-glycerol-phosphate + L-Glutamate + 2 H+ + AICAR  (cytosol)
   Genes: WP_128787044.1 or WP_128787042.1

4. D-erythro-1-(Imidazol-4-yl)glycerol 3-phosphate hydro-lyase (rxn02473_c0), EC 4.2.1.19
   D-erythro-imidazol-glycerol-phosphate => H2O + imidazole acetol-phosphate  (cytosol)
   Genes: WP_128787045.1

Genes: WP_128787518.1, WP_128787045.1, WP_128787044.1, WP_128787042.1